# Glycerolipid metabolism - Chlamydia trachomatis G/SotonG1
KEGG pathway ctrg00561
Organism: Chlamydia trachomatis G/SotonG1 (Prokaryotes > Bacteria > Chlamydiota > Chlamydia)
Derived from the reference map by orthology, which does not show that the pathway is active here.
Class: Metabolism > Lipid metabolism

Triacylglycerol biosynthesis (module M00089, partly present):
(1) sn-Glycerol 3-phosphate => 1-Acyl-sn-glycerol 3-phosphate. sn-Glycerol 3-phosphate + Acyl-CoA <=> 1-Acyl-sn-glycerol 3-phosphate + CoA (R00851, EC 2.3.1.15). Catalysed by glycerol-3-phosphate O-acyltransferase: SOTONG1_00862.
(2) 1-Acyl-sn-glycerol 3-phosphate => Phosphatidate. Phosphatidate + CoA <=> 1-Acyl-sn-glycerol 3-phosphate + Acyl-CoA (R02241, EC 2.3.1.51). Catalysed by 1-acyl-sn-glycerol-3-phosphate acyltransferase: SOTONG1_00479, SOTONG1_00829.
(3) Phosphatidate => 1,2-Diacyl-sn-glycerol. Reaction R02239. No gene is listed for this step.
(4) 1,2-Diacyl-sn-glycerol => Triacylglycerol. Reaction R02251. No gene is listed for this step.

Further reactions:
Acyl-[acyl-carrier protein] => Acyl phosphate. Acyl-[acyl-carrier protein] + Orthophosphate <=> Acyl phosphate + Acyl-carrier protein (R12240, EC 2.3.1.274). Catalysed by phosphate acyltransferase: SOTONG1_00866.
